bin43.mdl (vicru93/Community-scale-metabolic-modelling-in-AD): Amino sugar and nucleotide sugar metabolism
Organism: an organism or community that the file does not name
5 reactions and 5 genes.
The model file names no subsystems; reactions are grouped by the subsystem or pathway that their identifiers have in BiGG, VMH, KEGG or MetaCyc, so a group may be only a fragment of its pathway.

1. UDP-N-acetylmuramate:NADP+ oxidoreductase, EC 1.3.1.98, 1.1.1.158
   NADP + UDP-MurNAc <-> NADPH + H+ + UDP-N-acetylglucosamine enolpyruvate  (cytosol)
   Genes: (bin43.fa_assembly.RAST.CDS.610 and bin43.fa_assembly.RAST.CDS.610_mRNA) or bin43.fa_assembly.RAST.CDS.610

2. D-Glucosamine 1-phosphate 1,6-phosphomutase, EC 5.4.2.10
   D-Glucosamine phosphate -> D-Glucosamine1-phosphate  (cytosol)

3. Acetyl-CoA:D-glucosamine-1-phosphate N-acetyltransferase, EC 2.3.1.157
   Acetyl-CoA + D-Glucosamine1-phosphate -> CoA + H+ + N-Acetyl-D-glucosamine1-phosphate  (cytosol)
   Genes: bin43.fa_assembly.RAST.CDS.747

4. UTP:N-acetyl-alpha-D-glucosamine-1-phosphate uridylyltransferase, EC 2.7.7.23
   UTP + N-Acetyl-D-glucosamine1-phosphate -> PPi + UDP-N-acetylglucosamine  (cytosol)
   Genes: bin43.fa_assembly.RAST.CDS.747

5. Phosphoenolpyruvate:UDP-N-acetyl-D-glucosamine 1-carboxyvinyl-transferase, EC 2.5.1.7
   UDP-N-acetylglucosamine + Phosphoenolpyruvate -> Phosphate + UDP-N-acetylglucosamine enolpyruvate  (cytosol)
   Genes: bin43.fa_assembly.RAST.CDS.670_mRNA and bin43.fa_assembly.RAST.CDS.670